Path2Models BMID000000141938: Chlorocyclohexane and chlorobenzene degradation
Organism: Parvibaculum lavamentivorans (strain DS-1 / DSM 13023 / NCIMB 13966)
16 reactions and 9 genes.
The model assigns no subsystems; reactions are grouped by the KEGG pathway of their KEGG reaction, so a group may be only a fragment of its pathway. Arrows are two-way because the pipeline did not curate directions.

reaction | equation | compartment | EC | gene rule | PMID
4-carboxymethylenebut-2-en-4-olide lactonohydrolase | H2O + trans-dienelactone <-> H(+) + maleylacetate | intracellular | 3.1.1.45 | Plav_1266 or Plav_2252 or MetaCyc_GHQA_703_MONOMER or MetaCyc_GHQA_2280_MONOMER or MetaCyc_GHQA_1280_MONOMER | -
4-Carboxymethylenebut-2-en-4-olide lactonohydrolase | H2O + 4-carboxylatomethylenebut-2-en-4-olide <-> H(+) + maleylacetate | intracellular | 3.1.1.45 | Plav_1266 or Plav_2252 or MetaCyc_GHQA_703_MONOMER or MetaCyc_GHQA_2280_MONOMER or MetaCyc_GHQA_1280_MONOMER | -
4-carboxymethylenebut-2-en-4-olide lactonohydrolase | H2O + 2,5-dichloro-trans-dienelactone <-> H(+) + 2,5-dichloro-4-oxohex-2-enedioate(2-) | intracellular | 3.1.1.45 | Plav_1266 or Plav_2252 | -
beta-hexachlorocyclohexane halidohydrolase | H2O + beta-hexachlorocyclohexane <-> H(+) + Cl(-) + beta-2,3,4,5,6-Pentachlorocyclohexanol | intracellular | 3.8.1.5 | Plav_1611 | -
beta-2,3,4,5,6-Pentachlorocyclohexanol halidohydrolase | H2O + beta-2,3,4,5,6-Pentachlorocyclohexanol <-> H(+) + Cl(-) + beta-2,3,5,6-Tetrachloro-1,4-cyclohexanediol | intracellular | 3.8.1.5 | Plav_1611 | -
1,3,4,6-tetrachloro-1,4-cyclohexadiene chlorohydrolase | H2O + (3R,6R)-1,3,4,6-tetrachlorocyclohexa-1,4-diene <-> H(+) + 2,4,5-trichlorocyclohexa-2,5-dien-1-ol + Cl(-) | intracellular | 3.8.1.5 | Plav_1611 or MetaCyc_GHQA_1629_MONOMER | -
R05370 | H2O + 2,4,5-trichlorocyclohexa-2,5-dien-1-ol <-> H(+) + Cl(-) + 2,5-dichloro-2,5-cyclohexadiene-1,4-diol | intracellular | 3.8.1.5 | Plav_1611 or MetaCyc_GHQA_1629_MONOMER | -
R05446 | H2O + Cl(-) + 5-chlorohydroxyquinol + 2 NAD(+) <-> H(+) + 2 NADH(2-) + 2,5-dichloro-p-quinol + dioxygen | intracellular | 1.14.13.- | Plav_0127 | -
benzene,NADH:oxygene 1,2-oxidoreductase | H(+) + NADH(2-) + benzene + dioxygen <-> cis-1,2-dihydrobenzene-1,2-diol + NAD(+) | intracellular | 1.14.12.3 | Plav_0127 | -
2,4-dichlorophenol,NADPH:oxygen oxidoreductase(6-hydroxylating) | H2O + 3,5-dichlorocatechol + NADP(+) <-> H(+) + 2,4-dichlorophenol + dioxygen + NADPH | intracellular | 1.14.13.20 | MetaCyc_GHQA_132_MONOMER | -
R05484 | 2 H(+) + Cl(-) + 2,5-dichlorophenol <-> 2,4,5-trichlorocyclohexa-2,5-dien-1-ol | intracellular | - | - | -
R05483 | H(+) + 1,2,4-trichlorobenzene + Cl(-) <-> (3R,6R)-1,3,4,6-tetrachlorocyclohexa-1,4-diene | intracellular | - | - | -
Chloroacetic acid halidohydrolase | H(+) + glycolate + Cl(-) <-> chloroacetate + H2O | intracellular | 3.8.1.10, 3.8.1.2, 3.8.1.3, 3.8.1.9 | - | -
R05511 | H2O + cis-2-chloro-4-carboxylatomethylenebut-2-en-1,4-olide <-> H(+) + 2-chloromaleylacetate | intracellular | 3.1.1.45 | Plav_1266 or Plav_2252 | -
Protoanemonin lactonohydrolase | H2O + protoanemonin <-> H(+) + cis-Acetylacrylate | intracellular | 3.1.1.45 | Plav_1266 or Plav_2252 | -
2,3,5-trichlorodienelactone lactonohydrolase | H2O + 2,3,5-Trichlorodienelactone <-> H(+) + 2,3,5-trichloromaleylacetic acid | intracellular | 3.1.1.45 | Plav_1266 or Plav_2252 | -